# Biosynthesis of secondary metabolites - Rothia kristinae (part 1 of 2)
KEGG pathway rkr01110
Organism: Rothia kristinae (Prokaryotes > Bacteria > Actinomycetota > Rothia)
Derived from the reference map by orthology, which does not show that the pathway is active here.
Class: Pathway map

Valine/isoleucine biosynthesis, pyruvate => valine / 2-oxobutanoate => isoleucine (module M00019, complete in this genome)
Step 1: Pyruvate <=> (S)-2-Acetolactate. (S)-2-Acetolactate + CO2 <=> 2 Pyruvate (R00226, EC 2.2.1.6). Catalysed by acetolactate synthase I/II/III large subunit: I6G21_10390; acetolactate synthase I/III small subunit: ilvN (I6G21_10385).
Step 2: (S)-2-Acetolactate <=> 3-Hydroxy-3-methyl-2-oxobutanoic acid (R05071, EC 1.1.1.86). Catalysed by ketol-acid reductoisomerase: ilvC (I6G21_10380).
Step 3: 3-Hydroxy-3-methyl-2-oxobutanoic acid <=> (R)-2,3-Dihydroxy-3-methylbutanoate. (R)-2,3-Dihydroxy-3-methylbutanoate + NADP+ <=> 3-Hydroxy-3-methyl-2-oxobutanoic acid + NADPH + H+ (R04440, EC 1.1.1.86). Catalysed by ketol-acid reductoisomerase: ilvC.
* Alternative to steps 2-3: (S)-2-Acetolactate => (R)-2,3-Dihydroxy-3-methylbutanoate. (R)-2,3-Dihydroxy-3-methylbutanoate + NADP+ <=> (S)-2-Acetolactate + NADPH + H+ (R04439, EC 1.1.1.86). Catalysed by ketol-acid reductoisomerase: ilvC.
Step 4: (R)-2,3-Dihydroxy-3-methylbutanoate <=> 3-Methyl-2-oxobutanoic acid. (R)-2,3-Dihydroxy-3-methylbutanoate <=> 3-Methyl-2-oxobutanoic acid + H2O (R04441, EC 4.2.1.9). Catalysed by dihydroxy-acid dehydratase: ilvD (I6G21_05305).
Step 5: 3-Methyl-2-oxobutanoic acid <=> L-Valine. L-Valine + 2-Oxoglutarate <=> 3-Methyl-2-oxobutanoic acid + L-Glutamate (R01214, EC 2.6.1.42). Catalysed by branched-chain amino acid aminotransferase: I6G21_10350.
Step 6: New starting compound: 2-Oxobutanoate <=> (S)-2-Aceto-2-hydroxybutanoate. Pyruvate + 2-Oxobutanoate <=> (S)-2-Aceto-2-hydroxybutanoate + CO2 (R08648, EC 2.2.1.6). Catalysed by acetolactate synthase I/II/III large subunit: I6G21_10390; acetolactate synthase I/III small subunit: ilvN.
Step 7: (S)-2-Aceto-2-hydroxybutanoate <=> (R)-3-Hydroxy-3-methyl-2-oxopentanoate (R05069, EC 1.1.1.86). Catalysed by ketol-acid reductoisomerase: ilvC.
Step 8: (R)-3-Hydroxy-3-methyl-2-oxopentanoate <=> (R)-2,3-Dihydroxy-3-methylpentanoate. (R)-2,3-Dihydroxy-3-methylpentanoate + NADP+ <=> (R)-3-Hydroxy-3-methyl-2-oxopentanoate + NADPH + H+ (R05068, EC 1.1.1.86). Catalysed by ketol-acid reductoisomerase: ilvC.
Step 9: (R)-2,3-Dihydroxy-3-methylpentanoate <=> (S)-3-Methyl-2-oxopentanoic acid. (R)-2,3-Dihydroxy-3-methylpentanoate <=> (S)-3-Methyl-2-oxopentanoic acid + H2O (R05070, EC 4.2.1.9). Catalysed by dihydroxy-acid dehydratase: ilvD.
Step 10: (S)-3-Methyl-2-oxopentanoic acid <=> L-Isoleucine. L-Isoleucine + 2-Oxoglutarate <=> (S)-3-Methyl-2-oxopentanoic acid + L-Glutamate (R02199, EC 2.6.1.42). Catalysed by branched-chain amino acid aminotransferase: I6G21_10350.

Histidine biosynthesis, PRPP => histidine (module M00026, complete in this genome)
Step 1: 5-Phospho-alpha-D-ribose 1-diphosphate <=> 1-(5-Phospho-D-ribosyl)-ATP. 1-(5-Phospho-D-ribosyl)-ATP + Diphosphate <=> ATP + 5-Phospho-alpha-D-ribose 1-diphosphate (R01071, EC 2.4.2.17). Catalysed by ATP phosphoribosyltransferase: I6G21_08530.
Step 2: 1-(5-Phospho-D-ribosyl)-ATP <=> Phosphoribosyl-AMP. 1-(5-Phospho-D-ribosyl)-ATP + H2O <=> Phosphoribosyl-AMP + Diphosphate (R04035, EC 3.6.1.31). Catalysed by phosphoribosyl-ATP pyrophosphohydrolase: I6G21_08525.
Step 3: Phosphoribosyl-AMP <=> 5-(5-Phospho-D-ribosylaminoformimino)-1-(5-phosphoribosyl)-imidazole-4-carboxamide. Phosphoribosyl-AMP + H2O <=> 5-(5-Phospho-D-ribosylaminoformimino)-1-(5-phosphoribosyl)-imidazole-4-carboxamide (R04037, EC 3.5.4.19). Catalysed by phosphoribosyl-AMP cyclohydrolase: hisI (I6G21_08545).
Step 4: 5-(5-Phospho-D-ribosylaminoformimino)-1-(5-phosphoribosyl)-imidazole-4-carboxamide <=> N-(5'-Phospho-D-1'-ribulosylformimino)-5-amino-1-(5''-phospho-D-ribosyl)-4-imidazolecarboxamide (R04640, EC 5.3.1.16). Catalysed by phosphoribosyl isomerase A: priA (I6G21_07420).
Step 5: N-(5'-Phospho-D-1'-ribulosylformimino)-5-amino-1-(5''-phospho-D-ribosyl)-4-imidazolecarboxamide <=> D-erythro-1-(Imidazol-4-yl)glycerol 3-phosphate. N-(5'-Phospho-D-1'-ribulosylformimino)-5-amino-1-(5''-phospho-D-ribosyl)-4-imidazolecarboxamide + L-Glutamine <=> D-erythro-1-(Imidazol-4-yl)glycerol 3-phosphate + 1-(5'-Phosphoribosyl)-5-amino-4-imidazolecarboxamide + L-Glutamate (R04558, EC 4.3.2.10). Catalysed by imidazole glycerol-phosphate synthase subunit HisF: hisF (I6G21_08535); imidazole glycerol-phosphate synthase subunit HisH: hisH (I6G21_07410).
Step 6: D-erythro-1-(Imidazol-4-yl)glycerol 3-phosphate <=> 3-(Imidazol-4-yl)-2-oxopropyl phosphate. D-erythro-1-(Imidazol-4-yl)glycerol 3-phosphate <=> 3-(Imidazol-4-yl)-2-oxopropyl phosphate + H2O (R03457, EC 4.2.1.19). Catalysed by imidazoleglycerol-phosphate dehydratase: hisB (I6G21_07405).
Step 7: 3-(Imidazol-4-yl)-2-oxopropyl phosphate <=> L-Histidinol phosphate. L-Histidinol phosphate + 2-Oxoglutarate <=> 3-(Imidazol-4-yl)-2-oxopropyl phosphate + L-Glutamate (R03243, EC 2.6.1.9). Catalysed by histidinol-phosphate aminotransferase: I6G21_02505, I6G21_07400.
Step 8: L-Histidinol phosphate <=> L-Histidinol. L-Histidinol phosphate + H2O <=> L-Histidinol + Orthophosphate (R03013, EC 3.1.3.15). Catalysed by histidinol-phosphatase: hisN (I6G21_00240).
Step 9: L-Histidinol <=> L-Histidinal. L-Histidinol + NAD+ <=> L-Histidinal + NADH + H+ (R03012, EC 1.1.1.23). Catalysed by histidinol dehydrogenase: hisD (I6G21_08020).
Step 10: L-Histidinal <=> L-Histidine. L-Histidinal + H2O + NAD+ <=> L-Histidine + NADH + H+ (R01163, EC 1.1.1.23). Catalysed by histidinol dehydrogenase: hisD.

C5 isoprenoid biosynthesis, mevalonate pathway (module M00095, complete in this genome)
Step 1: Acetyl-CoA <=> Acetoacetyl-CoA. 2 Acetyl-CoA <=> CoA + Acetoacetyl-CoA (R00238, EC 2.3.1.9). Catalysed by acetyl-CoA C-acetyltransferase: I6G21_05270, I6G21_09345, I6G21_09980.
Step 2: Acetoacetyl-CoA + Acetyl-CoA <=> (S)-3-Hydroxy-3-methylglutaryl-CoA. (S)-3-Hydroxy-3-methylglutaryl-CoA + CoA <=> Acetyl-CoA + H2O + Acetoacetyl-CoA (R01978, EC 2.3.3.10). Catalysed by hydroxymethylglutaryl-CoA synthase: I6G21_01445.
Step 3: (S)-3-Hydroxy-3-methylglutaryl-CoA <=> (R)-Mevalonate. (R)-Mevalonate + CoA + 2 NADP+ <=> (S)-3-Hydroxy-3-methylglutaryl-CoA + 2 NADPH + 2 H+ (R02082, EC 1.1.1.34). Catalysed by hydroxymethylglutaryl-CoA reductase (NADPH): I6G21_01450.
Step 4: (R)-Mevalonate <=> (R)-5-Phosphomevalonate. ATP + (R)-Mevalonate <=> ADP + (R)-5-Phosphomevalonate (R02245, EC 2.7.1.36). Catalysed by mevalonate kinase: mvk (I6G21_01470).
Step 5: (R)-5-Phosphomevalonate <=> (R)-5-Diphosphomevalonate. ATP + (R)-5-Phosphomevalonate <=> ADP + (R)-5-Diphosphomevalonate (R03245, EC 2.7.4.2). Catalysed by phosphomevalonate kinase: I6G21_01460.
Step 6: (R)-5-Diphosphomevalonate <=> Isopentenyl diphosphate. ATP + (R)-5-Diphosphomevalonate <=> ADP + Orthophosphate + Isopentenyl diphosphate + CO2 (R01121, EC 4.1.1.33). Catalysed by diphosphomevalonate decarboxylase: mvaD (I6G21_01465).
Step 7: Isopentenyl diphosphate <=> Dimethylallyl diphosphate (R01123, EC 5.3.3.2). Catalysed by isopentenyl-diphosphate Delta-isomerase: I6G21_01455.

Threonine biosynthesis, aspartate => homoserine => threonine (module M00018, complete in this genome)
Step 1: L-Aspartate <=> 4-Phospho-L-aspartate. ATP + L-Aspartate <=> ADP + 4-Phospho-L-aspartate (R00480, EC 2.7.2.4). Catalysed by aspartate kinase: I6G21_02805.
Step 2: 4-Phospho-L-aspartate <=> L-Aspartate 4-semialdehyde. L-Aspartate 4-semialdehyde + Orthophosphate + NADP+ <=> 4-Phospho-L-aspartate + NADPH + H+ (R02291, EC 1.2.1.11). Catalysed by aspartate-semialdehyde dehydrogenase: asd (I6G21_01600).
Step 3: L-Aspartate 4-semialdehyde <=> L-Homoserine. L-Homoserine + NAD+ <=> L-Aspartate 4-semialdehyde + NADH + H+ (R01773, EC 1.1.1.3). Catalysed by homoserine dehydrogenase: I6G21_00130. Alternatively: L-Homoserine + NADP+ <=> L-Aspartate 4-semialdehyde + NADPH + H+ (R01775, EC 1.1.1.3). Catalysed by homoserine dehydrogenase: I6G21_00130.
Step 4: L-Homoserine <=> O-Phospho-L-homoserine. ATP + L-Homoserine <=> ADP + O-Phospho-L-homoserine (R01771, EC 2.7.1.39). Catalysed by homoserine kinase: I6G21_00125.
Step 5: O-Phospho-L-homoserine <=> L-Threonine. O-Phospho-L-homoserine + H2O <=> L-Threonine + Orthophosphate (R01466, EC 4.2.3.1). Catalysed by threonine synthase: I6G21_08065.

Pantothenate biosynthesis, valine/L-aspartate => pantothenate (module M00119, complete in this genome)
Step 1: L-Valine <=> 3-Methyl-2-oxobutanoic acid. Reaction R01214 (I6G21_10350), as in step 5 of module M00019.
Step 2: 3-Methyl-2-oxobutanoic acid <=> 2-Dehydropantoate. 5,10-Methylenetetrahydrofolate + 3-Methyl-2-oxobutanoic acid + H2O <=> Tetrahydrofolate + 2-Dehydropantoate (R01226, EC 2.1.2.11). Catalysed by 3-methyl-2-oxobutanoate hydroxymethyltransferase: panB (I6G21_08045).
Step 3: 2-Dehydropantoate <=> (R)-Pantoate. (R)-Pantoate + NADP+ <=> 2-Dehydropantoate + NADPH + H+ (R02472, EC 1.1.1.169). Catalysed by 2-dehydropantoate 2-reductase: I6G21_07100.
Step 4: New starting compound: L-Aspartate <=> beta-Alanine. L-Aspartate <=> beta-Alanine + CO2 (R00489, EC 4.1.1.11). Catalysed by aspartate 1-decarboxylase: I6G21_09725.
Step 5: (R)-Pantoate + beta-Alanine <=> Pantothenate. ATP + (R)-Pantoate + beta-Alanine <=> AMP + Diphosphate + Pantothenate (R02473, EC 6.3.2.1). Catalysed by pantoate--beta-alanine ligase: I6G21_05575.

Leucine biosynthesis, 2-oxoisovalerate => 2-oxoisocaproate (module M00432, complete in this genome)
Step 1: 3-Methyl-2-oxobutanoic acid + Acetyl-CoA <=> alpha-Isopropylmalate. alpha-Isopropylmalate + CoA <=> Acetyl-CoA + 3-Methyl-2-oxobutanoic acid + H2O (R01213, EC 2.3.3.13). Catalysed by 2-isopropylmalate synthase: leuA (I6G21_09140).
Step 2: alpha-Isopropylmalate <=> (2R,3S)-3-Isopropylmalate. alpha-Isopropylmalate <=> 2-Isopropylmaleate + H2O (R03968, EC 4.2.1.33). Catalysed by 3-isopropylmalate/(R)-2-methylmalate dehydratase large subunit: leuC (I6G21_10320); 3-isopropylmalate/(R)-2-methylmalate dehydratase small subunit: leuD (I6G21_10315). Then: (2R,3S)-3-Isopropylmalate <=> 2-Isopropylmaleate + H2O (R04001, EC 4.2.1.33). Catalysed by 3-isopropylmalate/(R)-2-methylmalate dehydratase large subunit: leuC; 3-isopropylmalate/(R)-2-methylmalate dehydratase small subunit: leuD.
Step 3: (2R,3S)-3-Isopropylmalate => 4-Methyl-2-oxopentanoate. (2R,3S)-3-Isopropylmalate + NAD+ <=> (2S)-2-Isopropyl-3-oxosuccinate + NADH + H+ (R04426, EC 1.1.1.85). Catalysed by 3-isopropylmalate dehydrogenase: I6G21_10355. Then: 4-Methyl-2-oxopentanoate + CO2 <=> (2S)-2-Isopropyl-3-oxosuccinate (R01652). Non-enzymatic.

dTDP-L-Rha biosynthesis, Glc-1P => dTDP-L-Rha (module M00793, complete in this genome)
Step 1: D-Glucose 1-phosphate <=> dTDP-glucose. dTTP + D-Glucose 1-phosphate <=> Diphosphate + dTDP-glucose (R02328, EC 2.7.7.24). Catalysed by glucose-1-phosphate thymidylyltransferase: rfbA (I6G21_06790).
Step 2: dTDP-glucose <=> dTDP-4-oxo-6-deoxy-D-glucose. dTDP-glucose <=> dTDP-4-oxo-6-deoxy-D-glucose + H2O (R06513, EC 4.2.1.46). Catalysed by dTDP-glucose 4,6-dehydratase: rfbB (I6G21_06795).
Step 3: dTDP-4-oxo-6-deoxy-D-glucose <=> dTDP-4-dehydro-beta-L-rhamnose (R06514, EC 5.1.3.13). Catalysed by dTDP-4-dehydrorhamnose 3,5-epimerase/reductase: rfbD (I6G21_06800).
Step 4: dTDP-4-dehydro-beta-L-rhamnose <=> dTDP-L-rhamnose. dTDP-L-rhamnose + NADP+ <=> dTDP-4-dehydro-beta-L-rhamnose + NADPH + H+ (R02777, EC 1.1.1.133). Catalysed by dTDP-4-dehydrorhamnose 3,5-epimerase/reductase: rfbD.

C10-C20 isoprenoid biosynthesis, bacteria (module M00364, complete in this genome)
Step 1: Dimethylallyl diphosphate + Isopentenyl diphosphate <=> Geranyl diphosphate. Dimethylallyl diphosphate + Isopentenyl diphosphate <=> Diphosphate + Geranyl diphosphate (R01658, EC 2.5.1.1). Catalysed by geranylgeranyl diphosphate synthase, type I: I6G21_07900.
Step 2: Geranyl diphosphate + Isopentenyl diphosphate <=> trans,trans-Farnesyl diphosphate. Geranyl diphosphate + Isopentenyl diphosphate <=> Diphosphate + trans,trans-Farnesyl diphosphate (R02003, EC 2.5.1.10). Catalysed by geranylgeranyl diphosphate synthase, type I: I6G21_07900.
Step 3: trans,trans-Farnesyl diphosphate + Isopentenyl diphosphate <=> Geranylgeranyl diphosphate. trans,trans-Farnesyl diphosphate + Isopentenyl diphosphate <=> Diphosphate + Geranylgeranyl diphosphate (R02061, EC 2.5.1.29). Catalysed by geranylgeranyl diphosphate synthase, type I: I6G21_07900.

Cysteine biosynthesis, serine => cysteine (module M00021, complete in this genome)
Step 1: L-Serine <=> O-Acetyl-L-serine. L-Serine + Acetyl-CoA <=> O-Acetyl-L-serine + CoA (R00586, EC 2.3.1.30). Catalysed by serine O-acetyltransferase: cysE (I6G21_10030).
Step 2: O-Acetyl-L-serine + Hydrogen sulfide <=> L-Cysteine. O-Acetyl-L-serine + Hydrogen sulfide <=> L-Cysteine + Acetate (R00897, EC 2.5.1.47). Catalysed by cysteine synthase: cysK (I6G21_10025).

Heme biosynthesis, plants and bacteria, glutamate => heme (module M00121, partly present)
Step 1: L-Glutamate <=> L-Glutamyl-tRNA(Glu). tRNA(Glu) + L-Glutamate + ATP <=> L-Glutamyl-tRNA(Glu) + Diphosphate + AMP (R05578, EC 6.1.1.17). Catalysed by glutamyl-tRNA synthetase: gluQRS (I6G21_01790), I6G21_10340.
Step 2: L-Glutamyl-tRNA(Glu) <=> (S)-4-Amino-5-oxopentanoate. L-Glutamyl-tRNA(Glu) + NADPH + H+ <=> (S)-4-Amino-5-oxopentanoate + tRNA(Glu) + NADP+ (R04109, EC 1.2.1.70). Catalysed by glutamyl-tRNA reductase: I6G21_00555.
Step 3: (S)-4-Amino-5-oxopentanoate <=> 5-Aminolevulinate. 5-Aminolevulinate <=> (S)-4-Amino-5-oxopentanoate (R02272, EC 5.4.3.8). Catalysed by glutamate-1-semialdehyde 2,1-aminomutase: hemL (I6G21_00515).
Step 4: 5-Aminolevulinate <=> Porphobilinogen. 2 5-Aminolevulinate <=> Porphobilinogen + 2 H2O (R00036, EC 4.2.1.24). Catalysed by porphobilinogen synthase: hemB (I6G21_00520).
Step 5: Porphobilinogen <=> Hydroxymethylbilane. Reaction R00084. No gene is listed for this step.
Step 6: Hydroxymethylbilane <=> Uroporphyrinogen III. Hydroxymethylbilane <=> Uroporphyrinogen III + H2O (R03165, EC 4.2.1.75). Catalysed by uroporphyrinogen-III synthase: I6G21_00525, I6G21_10080.
Step 7: Uroporphyrinogen III <=> Coproporphyrinogen III. Uroporphyrinogen III <=> Coproporphyrinogen III + 4 CO2 (R03197, EC 4.1.1.37). Catalysed by uroporphyrinogen decarboxylase: hemE (I6G21_00550).
Step 8: Coproporphyrinogen III <=> Protoporphyrinogen IX. Reaction R03220 or R06895. No gene is listed for this step.
Step 9: Protoporphyrinogen IX <=> Protoporphyrin. Protoporphyrinogen IX + 3 Oxygen <=> Protoporphyrin + 3 Hydrogen peroxide (R03222, EC 1.3.3.4). Catalysed by protoporphyrinogen/coproporphyrinogen III oxidase: hemG (I6G21_00545).
Step 10: Protoporphyrin <=> Heme. Protoporphyrin + Fe2+ <=> Heme + 2 H+ (R00310, EC 4.98.1.1). Catalysed by protoporphyrin/coproporphyrin ferrochelatase: I6G21_00535.

Lysine biosynthesis, DAP aminotransferase pathway, aspartate => lysine (module M00527, partly present)
Step 1: L-Aspartate <=> 4-Phospho-L-aspartate. Reaction R00480 (I6G21_02805), as in step 1 of module M00018.
Step 2: 4-Phospho-L-aspartate <=> L-Aspartate 4-semialdehyde. Reaction R02291 (asd), as in step 2 of module M00018.
Step 3: L-Aspartate 4-semialdehyde <=> (2S,4S)-4-Hydroxy-2,3,4,5-tetrahydrodipicolinate. L-Aspartate 4-semialdehyde + Pyruvate <=> (2S,4S)-4-Hydroxy-2,3,4,5-tetrahydrodipicolinate + H2O (R10147, EC 4.3.3.7). Catalysed by 4-hydroxy-tetrahydrodipicolinate synthase: dapA (I6G21_07315).
Step 4: (2S,4S)-4-Hydroxy-2,3,4,5-tetrahydrodipicolinate <=> 2,3,4,5-Tetrahydrodipicolinate. 2,3,4,5-Tetrahydrodipicolinate + NAD+ + H2O <=> (2S,4S)-4-Hydroxy-2,3,4,5-tetrahydrodipicolinate + NADH + H+ (R04198, EC 1.17.1.8). Catalysed by 4-hydroxy-tetrahydrodipicolinate reductase: I6G21_07305. Alternatively: 2,3,4,5-Tetrahydrodipicolinate + NADP+ + H2O <=> (2S,4S)-4-Hydroxy-2,3,4,5-tetrahydrodipicolinate + NADPH + H+ (R04199, EC 1.17.1.8). Catalysed by 4-hydroxy-tetrahydrodipicolinate reductase: I6G21_07305.
Step 5: 2,3,4,5-Tetrahydrodipicolinate <=> LL-2,6-Diaminoheptanedioate. Reaction R07613. No gene is listed for this step.
Step 6: LL-2,6-Diaminoheptanedioate <=> meso-2,6-Diaminoheptanedioate (R02735, EC 5.1.1.7). Catalysed by diaminopimelate epimerase: I6G21_07370.
Step 7: meso-2,6-Diaminoheptanedioate <=> L-Lysine. meso-2,6-Diaminoheptanedioate <=> L-Lysine + CO2 (R00451, EC 4.1.1.20). Catalysed by diaminopimelate decarboxylase: I6G21_00135.

Siroheme biosynthesis, glutamyl-tRNA => siroheme (module M00846, partly present)
Step 1: L-Glutamyl-tRNA(Glu) <=> (S)-4-Amino-5-oxopentanoate. Reaction R04109 (I6G21_00555), as in step 2 of module M00121.
Step 2: (S)-4-Amino-5-oxopentanoate <=> 5-Aminolevulinate. Reaction R02272 (hemL), as in step 3 of module M00121.
Step 3: 5-Aminolevulinate <=> Porphobilinogen. Reaction R00036 (hemB), as in step 4 of module M00121.
Step 4: Porphobilinogen <=> Hydroxymethylbilane. Reaction R00084. No gene is listed for this step.
Step 5: Hydroxymethylbilane <=> Uroporphyrinogen III. Reaction R03165 (I6G21_00525, I6G21_10080), as in step 6 of module M00121.
Step 6: Uroporphyrinogen III <=> Precorrin 2. 2 S-Adenosyl-L-methionine + Uroporphyrinogen III <=> 2 S-Adenosyl-L-homocysteine + Precorrin 2 (R03194, EC 2.1.1.107). Catalysed by uroporphyrin-III C-methyltransferase / precorrin-2 dehydrogenase / sirohydrochlorin ferrochelatase: cobA (I6G21_09820).
Step 7: Precorrin 2 <=> Sirohydrochlorin. Precorrin 2 + NAD+ <=> Sirohydrochlorin + NADH + H+ (R03947, EC 1.3.1.76). Catalysed by uroporphyrin-III C-methyltransferase / precorrin-2 dehydrogenase / sirohydrochlorin ferrochelatase: cobA.
Step 8: Sirohydrochlorin <=> Siroheme. Siroheme + 2 H+ <=> Fe2+ + Sirohydrochlorin (R02864, EC 4.99.1.4). Catalysed by uroporphyrin-III C-methyltransferase / precorrin-2 dehydrogenase / sirohydrochlorin ferrochelatase: cobA.

Shikimate pathway, phosphoenolpyruvate + erythrose-4P => chorismate (module M00022, partly present)
Step 1: Phosphoenolpyruvate + D-Erythrose 4-phosphate <=> 2-Dehydro-3-deoxy-D-arabino-heptonate 7-phosphate. Phosphoenolpyruvate + D-Erythrose 4-phosphate + H2O <=> 2-Dehydro-3-deoxy-D-arabino-heptonate 7-phosphate + Orthophosphate (R01826, EC 2.5.1.54). Catalysed by 3-deoxy-7-phosphoheptulonate synthase: I6G21_07885.
Step 2: 2-Dehydro-3-deoxy-D-arabino-heptonate 7-phosphate <=> 3-Dehydroquinate. 2-Dehydro-3-deoxy-D-arabino-heptonate 7-phosphate <=> 3-Dehydroquinate + Orthophosphate (R03083, EC 4.2.3.4). Catalysed by 3-dehydroquinate synthase: I6G21_08945.
Step 3: 3-Dehydroquinate <=> 3-Dehydroshikimate. 3-Dehydroquinate <=> 3-Dehydroshikimate + H2O (R03084, EC 4.2.1.10). Catalysed by 3-dehydroquinate dehydratase II: aroQ (I6G21_02005).
Step 4: 3-Dehydroshikimate <=> Shikimate. Reaction R02413. No gene is listed for this step.
Step 5: Shikimate <=> Shikimate 3-phosphate. ATP + Shikimate <=> ADP + Shikimate 3-phosphate (R02412, EC 2.7.1.71). Catalysed by shikimate kinase: I6G21_08940.
Step 6: Shikimate 3-phosphate <=> 5-O-(1-Carboxyvinyl)-3-phosphoshikimate. Phosphoenolpyruvate + Shikimate 3-phosphate <=> Orthophosphate + 5-O-(1-Carboxyvinyl)-3-phosphoshikimate (R03460, EC 2.5.1.19). Catalysed by 3-phosphoshikimate 1-carboxyvinyltransferase: aroA (I6G21_00230).
Step 7: 5-O-(1-Carboxyvinyl)-3-phosphoshikimate <=> Chorismate. 5-O-(1-Carboxyvinyl)-3-phosphoshikimate <=> Chorismate + Orthophosphate (R01714, EC 4.2.3.5). Catalysed by chorismate synthase: aroC (I6G21_08935).

Tryptophan biosynthesis, chorismate => tryptophan (module M00023, partly present)
Step 1: Chorismate <=> Anthranilate. Chorismate + Ammonia <=> Anthranilate + Pyruvate + H2O (R00985, EC 4.1.3.27). Catalysed by anthranilate synthase component I: I6G21_08550. Alternatively: Chorismate + L-Glutamine <=> Anthranilate + Pyruvate + L-Glutamate (R00986, EC 4.1.3.27). Catalysed by anthranilate synthase component I: I6G21_08550.
Step 2: Anthranilate <=> N-(5-Phospho-D-ribosyl)anthranilate. N-(5-Phospho-D-ribosyl)anthranilate + Diphosphate <=> Anthranilate + 5-Phospho-alpha-D-ribose 1-diphosphate (R01073, EC 2.4.2.18). Catalysed by anthranilate phosphoribosyltransferase: trpD (I6G21_09210).
Step 3: N-(5-Phospho-D-ribosyl)anthranilate <=> 1-(2-Carboxyphenylamino)-1-deoxy-D-ribulose 5-phosphate (R03509, EC 5.3.1.24). Catalysed by phosphoribosyl isomerase A: priA.
Step 4: 1-(2-Carboxyphenylamino)-1-deoxy-D-ribulose 5-phosphate <=> Indoleglycerol phosphate. 1-(2-Carboxyphenylamino)-1-deoxy-D-ribulose 5-phosphate <=> Indoleglycerol phosphate + CO2 + H2O (R03508, EC 4.1.1.48). Catalysed by indole-3-glycerol phosphate synthase: trpC (I6G21_08565).
Step 5: Indoleglycerol phosphate <=> L-Tryptophan. L-Serine + Indoleglycerol phosphate <=> L-Tryptophan + D-Glyceraldehyde 3-phosphate + H2O (R02722, EC 4.2.1.20). Catalysed by tryptophan synthase alpha chain: I6G21_08575; tryptophan synthase beta chain: trpB (I6G21_08570).

Menaquinone biosynthesis, chorismate (+ polyprenyl-PP) => menaquinol (module M00116, partly present)
Step 1: Chorismate <=> Isochorismate (R01717, EC 5.4.4.2). Catalysed by isochorismate synthase: I6G21_06150.
Step 2: Isochorismate <=> 2-Succinyl-5-enolpyruvyl-6-hydroxy-3-cyclohexene-1-carboxylate. Isochorismate + 2-Oxoglutarate <=> 2-Succinyl-5-enolpyruvyl-6-hydroxy-3-cyclohexene-1-carboxylate + CO2 (R08165, EC 2.2.1.9). Catalysed by 2-succinyl-5-enolpyruvyl-6-hydroxy-3-cyclohexene-1-carboxylate synthase: menD (I6G21_01750).
Step 3: 2-Succinyl-5-enolpyruvyl-6-hydroxy-3-cyclohexene-1-carboxylate <=> (1R,6R)-6-Hydroxy-2-succinylcyclohexa-2,4-diene-1-carboxylate. Reaction R08166. No gene is listed for this step.
Step 4: (1R,6R)-6-Hydroxy-2-succinylcyclohexa-2,4-diene-1-carboxylate <=> 2-Succinylbenzoate. 2-Succinylbenzoate + H2O <=> (1R,6R)-6-Hydroxy-2-succinylcyclohexa-2,4-diene-1-carboxylate (R04031, EC 4.2.1.113). Catalysed by o-succinylbenzoate synthase: I6G21_01760.
Step 5: 2-Succinylbenzoate <=> 2-Succinylbenzoyl-CoA. Reaction R04030. No gene is listed for this step.
Step 6: 2-Succinylbenzoyl-CoA <=> 1,4-Dihydroxy-2-naphthoyl-CoA. 2-Succinylbenzoyl-CoA <=> 1,4-Dihydroxy-2-naphthoyl-CoA + H2O (R07263, EC 4.1.3.36). Catalysed by naphthoate synthase: I6G21_01805.
Step 7: 1,4-Dihydroxy-2-naphthoyl-CoA <=> 1,4-Dihydroxy-2-naphthoate. Reaction R07262. No gene is listed for this step.
Step 8: 1,4-Dihydroxy-2-naphthoate + all-trans-Polyprenyl diphosphate <=> Demethylmenaquinol. all-trans-Polyprenyl diphosphate + 1,4-Dihydroxy-2-naphthoate <=> Demethylmenaquinol + Diphosphate + CO2 (R10757, EC 2.5.1.74). Catalysed by 1,4-dihydroxy-2-naphthoate polyprenyltransferase: I6G21_01815.
Step 9: Demethylmenaquinol <=> Menaquinol. Demethylmenaquinol + S-Adenosyl-L-methionine <=> Menaquinol + S-Adenosyl-L-homocysteine (R09736, EC 2.1.1.163). Catalysed by demethylmenaquinone methyltransferase / 2-methoxy-6-polyprenyl-1,4-benzoquinol methylase: I6G21_01735.

Ornithine-ammonia cycle (module M00978, partly present)
Step 1: Ammonia <=> L-Glutamine. ATP + L-Glutamate + Ammonia <=> ADP + Orthophosphate + L-Glutamine (R00253, EC 6.3.1.2). Catalysed by glutamine synthetase: I6G21_08050, glnA (I6G21_08220).
Step 2: L-Glutamine <=> Carbamoyl phosphate. 2 ATP + L-Glutamine + HCO3- + H2O <=> 2 ADP + Orthophosphate + L-Glutamate + Carbamoyl phosphate (R00575, EC 6.3.5.5). Catalysed by carbamoyl-phosphate synthase large subunit: carB (I6G21_08985); carbamoyl-phosphate synthase small subunit: carA (I6G21_08980).
Step 3: Carbamoyl phosphate <=> L-Citrulline. Carbamoyl phosphate + L-Ornithine <=> Orthophosphate + L-Citrulline (R01398, EC 2.1.3.3). Catalysed by ornithine carbamoyltransferase: argF (I6G21_07500).
Step 4: L-Citrulline <=> N-(L-Arginino)succinate. ATP + L-Citrulline + L-Aspartate <=> AMP + Diphosphate + N-(L-Arginino)succinate (R01954, EC 6.3.4.5). Catalysed by argininosuccinate synthase: I6G21_07520.
Step 5: N-(L-Arginino)succinate <=> L-Arginine. N-(L-Arginino)succinate <=> Fumarate + L-Arginine (R01086, EC 4.3.2.1). Catalysed by argininosuccinate lyase: argH (I6G21_07525).
Step 6: L-Arginine <=> CO2 + Ammonia. Reaction R13308. No gene is listed for this step.

Glyoxylate cycle (module M00012, partly present)
Step 1: Acetyl-CoA + Oxaloacetate <=> Citrate. Citrate + CoA <=> Acetyl-CoA + H2O + Oxaloacetate (R00351, EC 2.3.3.1, 2.3.3.5). Catalysed by citrate synthase: I6G21_00660; 2-methylcitrate synthase: I6G21_07610.
Step 2: Citrate <=> cis-Aconitate. Citrate <=> cis-Aconitate + H2O (R01325, EC 4.2.1.3). Catalysed by aconitate hydratase A / 2-methylisocitrate dehydratase: acnA (I6G21_08405).
Step 3: cis-Aconitate <=> Isocitrate. Isocitrate <=> cis-Aconitate + H2O (R01900, EC 4.2.1.3). Catalysed by aconitate hydratase A / 2-methylisocitrate dehydratase: acnA.
Step 4: Isocitrate <=> Glyoxylate. Reaction R00479. No gene is listed for this step.
Step 5: Acetyl-CoA + Glyoxylate => (S)-Malate. Reaction R00472 or R00473 then R10612. No gene is listed for this step.
Step 6: (S)-Malate <=> Oxaloacetate. (S)-Malate + NAD+ <=> Oxaloacetate + NADH + H+ (R00342, EC 1.1.1.37). Catalysed by malate dehydrogenase: I6G21_08300.

Phenylalanine biosynthesis, chorismate => phenylpyruvate => phenylalanine (module M00024, partly present)
Step 1: Chorismate <=> Prephenate (R01715, EC 5.4.99.5). Catalysed by chorismate mutase: I6G21_00405.
Step 2: Prephenate <=> Phenylpyruvate. Prephenate <=> Phenylpyruvate + H2O + CO2 (R01373, EC 4.2.1.51). Catalysed by prephenate dehydratase: pheA (I6G21_02975).
Step 3: Phenylpyruvate <=> L-Phenylalanine. L-Phenylalanine + 2-Oxoglutarate <=> Phenylpyruvate + L-Glutamate (R00694, EC 2.6.1.1, 2.6.1.9). Catalysed by aspartate aminotransferase: I6G21_01540; histidinol-phosphate aminotransferase: I6G21_02505, I6G21_07400.

Zeaxanthin biosynthesis, lycopene => beta-carotene => zeaxanthin (module M01045, partly present)
Step 1: Lycopene <=> gamma-Carotene (R05341, EC 5.5.1.19). Catalysed by lycopene beta-cyclase: I6G21_07720.
Step 2: gamma-Carotene <=> beta-Carotene (R03824, EC 5.5.1.19). Catalysed by lycopene beta-cyclase: I6G21_07720.
Step 3: beta-Carotene <=> beta-Cryptoxanthin. Reaction R07558. No gene is listed for this step.
Step 4: beta-Cryptoxanthin <=> Zeaxanthin. Reaction R07559. No gene is listed for this step.

Further reactions
* OPC8-CoA <=> trans-2-Enoyl-OPC8-CoA. OPC8-CoA + FAD <=> trans-2-Enoyl-OPC8-CoA + FADH2 (R07888, EC 1.3.3.6). Catalysed by acyl-CoA oxidase: I6G21_09355.
* OPC6-CoA <=> trans-2-Enoyl-OPC6-CoA. OPC6-CoA + FAD <=> trans-2-Enoyl-OPC6-CoA + FADH2 (R07892, EC 1.3.3.6). Catalysed by acyl-CoA oxidase: I6G21_09355.
* OPC4-CoA <=> trans-2-Enoyl-OPC4-CoA. OPC4-CoA + FAD <=> trans-2-Enoyl-OPC4-CoA + FADH2 (R07896, EC 1.3.3.6). Catalysed by acyl-CoA oxidase: I6G21_09355.
* Geranylgeranyl diphosphate <=> Prephytoene diphosphate. 2 Geranylgeranyl diphosphate <=> Diphosphate + Prephytoene diphosphate (R02065, EC 2.5.1.32). Catalysed by 15-cis-phytoene synthase: I6G21_07735.
* Prephytoene diphosphate <=> 15-cis-Phytoene. Prephytoene diphosphate <=> Diphosphate + 15-cis-Phytoene (R04218, EC 2.5.1.32). Catalysed by 15-cis-phytoene synthase: I6G21_07735.
* 2-Phosphoglycolate <=> Glycolate. 2-Phosphoglycolate + H2O <=> Glycolate + Orthophosphate (R01334, EC 3.1.3.18). Catalysed by phosphoglycolate phosphatase: I6G21_09560.
* Hydrogen peroxide <=> Oxygen. 2 Hydrogen peroxide <=> Oxygen + 2 H2O (R00009, EC 1.11.1.6). Catalysed by catalase: I6G21_01710.
* Glyoxylate + L-Glutamate <=> 2-Oxoglutarate + Glycine. Glycine + 2-Oxoglutarate <=> Glyoxylate + L-Glutamate (R00372, EC 2.6.1.-). Catalysed by 2-aminoadipate transaminase: I6G21_05000, I6G21_07275.
* Glycine <=> L-Serine. 5,10-Methylenetetrahydrofolate + Glycine + H2O <=> Tetrahydrofolate + L-Serine (R00945, EC 2.1.2.1). Catalysed by glycine hydroxymethyltransferase: I6G21_06355.
* Glycine <=> Ammonia. Glycine + Tetrahydrofolate + NAD+ <=> 5,10-Methylenetetrahydrofolate + Ammonia + CO2 + NADH + H+ (R01221, EC 1.4.1.27). Catalysed by glycine cleavage system P protein (glycine dehydrogenase): gcvP (I6G21_01485); dihydrolipoyl dehydrogenase: lpdA (I6G21_08260); glycine cleavage system T protein (aminomethyltransferase): gcvT (I6G21_01480); glycine cleavage system H protein: gcvH (I6G21_07835).
* GTP <=> 2,5-Diamino-6-(5-phospho-D-ribosylamino)pyrimidin-4(3H)-one. GTP + 4 H2O <=> Formate + 2,5-Diamino-6-(5-phospho-D-ribosylamino)pyrimidin-4(3H)-one + 2 Orthophosphate (R00425, EC 3.5.4.25). Catalysed by 3,4-dihydroxy 2-butanone 4-phosphate synthase / GTP cyclohydrolase II: ribB (I6G21_08515).
* 2,5-Diamino-6-(5-phospho-D-ribosylamino)pyrimidin-4(3H)-one <=> 5-Amino-6-(5'-phosphoribosylamino)uracil. 2,5-Diamino-6-(5-phospho-D-ribosylamino)pyrimidin-4(3H)-one + H2O <=> 5-Amino-6-(5'-phosphoribosylamino)uracil + Ammonia (R03459, EC 3.5.4.26). Catalysed by diaminohydroxyphosphoribosylaminopyrimidine deaminase / 5-amino-6-(5-phosphoribosylamino)uracil reductase: ribD (I6G21_08510).
* 5-Amino-6-(5'-phosphoribosylamino)uracil <=> 5-Amino-6-(5'-phospho-D-ribitylamino)uracil. 5-Amino-6-(5'-phospho-D-ribitylamino)uracil + NADP+ <=> 5-Amino-6-(5'-phosphoribosylamino)uracil + NADPH + H+ (R03458, EC 1.1.1.193). Catalysed by diaminohydroxyphosphoribosylaminopyrimidine deaminase / 5-amino-6-(5-phosphoribosylamino)uracil reductase: ribD.
* D-Ribulose 5-phosphate <=> L-3,4-Dihydroxybutan-2-one 4-phosphate. D-Ribulose 5-phosphate <=> L-3,4-Dihydroxybutan-2-one 4-phosphate + Formate (R07281, EC 4.1.99.12). Catalysed by 3,4-dihydroxy 2-butanone 4-phosphate synthase / GTP cyclohydrolase II: ribB.
* 5-Amino-6-(1-D-ribitylamino)uracil + L-3,4-Dihydroxybutan-2-one 4-phosphate <=> 6,7-Dimethyl-8-(D-ribityl)lumazine. 5-Amino-6-(1-D-ribitylamino)uracil + L-3,4-Dihydroxybutan-2-one 4-phosphate <=> 6,7-Dimethyl-8-(D-ribityl)lumazine + 2 H2O + Orthophosphate (R04457, EC 2.5.1.78). Catalysed by 6,7-dimethyl-8-ribityllumazine synthase: I6G21_08520.
* Riboflavin <=> FMN. ATP + Riboflavin <=> ADP + FMN (R00549, EC 2.7.1.26). Catalysed by riboflavin kinase / FMN adenylyltransferase: I6G21_07250.
* FMN <=> FAD. ATP + FMN <=> Diphosphate + FAD (R00161, EC 2.7.7.2). Catalysed by riboflavin kinase / FMN adenylyltransferase: I6G21_07250.
* 2-Methoxy-6-all-trans-polyprenyl-1,4-benzoquinol <=> 5-Methoxy-2-methyl-3-(all-trans-polyprenyl)benzene-1,4-diol. S-Adenosyl-L-methionine + 2-Methoxy-6-all-trans-polyprenyl-1,4-benzoquinol <=> S-Adenosyl-L-homocysteine + 5-Methoxy-2-methyl-3-(all-trans-polyprenyl)benzene-1,4-diol (R09737, EC 2.1.1.201). Catalysed by demethylmenaquinone methyltransferase / 2-methoxy-6-polyprenyl-1,4-benzoquinol methylase: I6G21_01735.
* D-Fructose 6-phosphate <=> D-Mannose 6-phosphate. D-Mannose 6-phosphate <=> D-Fructose 6-phosphate (R00772, EC 5.3.1.8). Catalysed by mannose-6-phosphate isomerase: manA (I6G21_05965).
* D-Mannose 6-phosphate <=> D-Mannose 1-phosphate (R01818, EC 5.4.2.8). Catalysed by phosphomannomutase: I6G21_05960, I6G21_06920.
* D-Mannose 1-phosphate <=> GDP-mannose. GTP + D-Mannose 1-phosphate <=> Diphosphate + GDP-mannose (R00885, EC 2.7.7.13). Catalysed by mannose-1-phosphate guanylyltransferase: I6G21_06390.
* Anthraniloyl-CoA <=> 2-Methylquinolin-4-ol. Anthraniloyl-CoA + 2 Malonyl-CoA <=> 2-Methylquinolin-4-ol + 3 CO2 + 3 CoA (R12049, EC 2.3.1.-). Catalysed by acyl carrier protein: I6G21_10060.
* Indoleglycerol phosphate <=> Indole. Indoleglycerol phosphate <=> Indole + D-Glyceraldehyde 3-phosphate (R02340, EC 4.2.1.20). Catalysed by tryptophan synthase alpha chain: I6G21_08575; tryptophan synthase beta chain: trpB.
* L-Methionine <=> S-Adenosyl-L-methionine. Orthophosphate + Diphosphate + S-Adenosyl-L-methionine <=> ATP + L-Methionine + H2O (R00177, EC 2.5.1.6). Catalysed by S-adenosylmethionine synthetase: I6G21_09015.
* L-Arogenate <=> L-Phenylalanine. L-Arogenate <=> L-Phenylalanine + H2O + CO2 (R00691, EC 4.2.1.51). Catalysed by prephenate dehydratase: pheA.
* 3-Dehydroshikimate <=> 3,4-Dihydroxybenzoate. 3-Dehydroshikimate <=> 3,4-Dihydroxybenzoate + H2O (R01627, EC 4.2.1.118). Catalysed by 3-dehydroshikimate dehydratase: I6G21_01430.
* trans,trans-Farnesyl diphosphate <=> di-trans,poly-cis-Undecaprenyl diphosphate. trans,trans-Farnesyl diphosphate + 8 Isopentenyl diphosphate <=> di-trans,poly-cis-Undecaprenyl diphosphate + 8 Diphosphate (R06447, EC 2.5.1.31). Catalysed by undecaprenyl diphosphate synthase: I6G21_09150.
* Acyl-carrier protein + Malonyl-CoA <=> Malonyl-[acyl-carrier protein]. Malonyl-CoA + Acyl-carrier protein <=> CoA + Malonyl-[acyl-carrier protein] (R01626, EC 2.3.1.39). Catalysed by [acyl-carrier-protein] S-malonyltransferase: I6G21_10055.
* Acetyl-CoA <=> Malonyl-CoA. ATP + Acetyl-CoA + HCO3- <=> ADP + Orthophosphate + Malonyl-CoA (R00742, EC 6.4.1.2). Catalysed by acetyl-CoA/propionyl-CoA/long-chain acyl-CoA carboxylase, biotin carboxylase, biotin carboxyl carrier protein: I6G21_03100, I6G21_06940.
* Acetate <=> Acetyl-CoA. ATP + Acetate + CoA <=> AMP + Diphosphate + Acetyl-CoA (R00235, EC 6.2.1.1). Catalysed by acetyl-CoA synthetase: acs (I6G21_02000), I6G21_05145.
* Acetaldehyde <=> Acetate. Acetaldehyde + NADP+ + H2O <=> Acetate + NADPH + H+ (R00711, EC 1.2.1.-). Catalysed by aldehyde dehydrogenase: I6G21_04330.
